Transport [c, ce] in Saccharomyces cerevisiae S288C
Subsystem of Model Exported from COBRA Toolbox (hongzhonglu/yeast_GEM_multi_omics_analysis), a genome-scale metabolic model of Saccharomyces cerevisiae S288C. It holds 29 reactions and 3 genes.

- (1->3)-beta-D-glucan (s_0001) <-> (1->3)-beta-D-glucan (s_0002) in the cytoplasm. (1->3)-beta-D-glucan transport, no gene assigned.
- ATP (s_0434) <-> ATP (s_2856) in the cytoplasm. ATP transport, cytoplasm-cell envelope, no gene assigned.
- ADP (s_0394) <-> ADP (s_3324) in the cytoplasm. ADP transport, cytoplasm-cell envelope, no gene assigned.
- H+ (s_0794) <-> H+ (s_0793) in the cytoplasm. H+ transport, cytoplasm-cell envelope, no gene assigned.
- phosphate (s_1322) <-> phosphate (s_3536) in the cytoplasm. phosphate transport, cytoplasm-cell envelope, encoded by PHO87 [YCR037C] or PHO90 [YJL198W] or PHO84 [YML123C].
- palmitate (s_3463) <-> palmitate (s_1286) in the cytoplasm. palmitate transport, cell envelope-cytoplasm, no gene assigned.
- palmitoleate (s_3451) <-> palmitoleate (s_1293) in the cytoplasm. palmitoleate transport, cell envelope-cytoplasm, no gene assigned.
- stearate (s_3464) <-> stearate (s_1449) in the cytoplasm. stearate transport, cell envelope-cytoplasm, no gene assigned.
- oleate (s_3459) <-> oleate (s_1260) in the cytoplasm. oleate transport, cell envelope-cytoplasm, no gene assigned.
- icosanoyl-CoA (s_2861) <-> icosanoyl-CoA (s_2878) in the cytoplasm. icosanoyl-CoA transport, cell envelope-cytoplasm, no gene assigned.
- docosanoyl-CoA (s_2863) <-> docosanoyl-CoA (s_2880) in the cytoplasm. docosanoyl-CoA transport, cell envelope-cytoplasm, no gene assigned.
- tetracosanoyl-CoA (s_2865) <-> tetracosanoyl-CoA (s_1479) in the cytoplasm. tetracosanoyl-CoA transport, cell envelope-cytoplasm, no gene assigned.
- hexacosanoyl-CoA (s_2867) <-> hexacosanoyl-CoA (s_0816) in the cytoplasm. hexacosanoyl-CoA transport, cell envelope-cytoplasm, no gene assigned.
- 1-phosphatidyl-1D-myo-inositol 4,5-bisphosphate (1-16:0, 2-16:1) (s_3408) <-> 1-phosphatidyl-1D-myo-inositol 4,5-bisphosphate (1-16:0, 2-16:1) (s_3496) in the cytoplasm. 1-phosphatidyl-1D-myo-inositol 4,5-bisphosphate (1-16:0, 2-16:1) transport, cell envelope-cytoplasm, no gene assigned.
- 1-phosphatidyl-1D-myo-inositol 4,5-bisphosphate (1-16:1, 2-16:1) (s_3409) <-> 1-phosphatidyl-1D-myo-inositol 4,5-bisphosphate (1-16:1, 2-16:1) (s_3499) in the cytoplasm. 1-phosphatidyl-1D-myo-inositol 4,5-bisphosphate (1-16:1, 2-16:1) transport, cell envelope-cytoplasm, no gene assigned.
- 1-phosphatidyl-1D-myo-inositol 4,5-bisphosphate (1-18:0, 2-16:1) (s_3410) <-> 1-phosphatidyl-1D-myo-inositol 4,5-bisphosphate (1-18:0, 2-16:1) (s_3501) in the cytoplasm. 1-phosphatidyl-1D-myo-inositol 4,5-bisphosphate (1-18:0, 2-16:1) transport, cell envelope-cytoplasm, no gene assigned.
- 1-phosphatidyl-1D-myo-inositol 4,5-bisphosphate (1-18:1, 2-16:1) (s_3411) <-> 1-phosphatidyl-1D-myo-inositol 4,5-bisphosphate (1-18:1, 2-16:1) (s_3503) in the cytoplasm. 1-phosphatidyl-1D-myo-inositol 4,5-bisphosphate (1-18:1, 2-16:1) transport, cell envelope-cytoplasm, no gene assigned.
- 1-phosphatidyl-1D-myo-inositol 4,5-bisphosphate (1-16:0, 2-18:1) (s_3412) <-> 1-phosphatidyl-1D-myo-inositol 4,5-bisphosphate (1-16:0, 2-18:1) (s_3505) in the cytoplasm. 1-phosphatidyl-1D-myo-inositol 4,5-bisphosphate (1-16:0, 2-18:1) transport, cell envelope-cytoplasm, no gene assigned.
- 1-phosphatidyl-1D-myo-inositol 4,5-bisphosphate (1-16:1, 2-18:1) (s_3413) <-> 1-phosphatidyl-1D-myo-inositol 4,5-bisphosphate (1-16:1, 2-18:1) (s_3507) in the cytoplasm. 1-phosphatidyl-1D-myo-inositol 4,5-bisphosphate (1-16:1, 2-18:1) transport, cell envelope-cytoplasm, no gene assigned.
- 1-phosphatidyl-1D-myo-inositol 4,5-bisphosphate (1-18:0, 2-18:1) (s_3414) <-> 1-phosphatidyl-1D-myo-inositol 4,5-bisphosphate (1-18:0, 2-18:1) (s_3509) in the cytoplasm. 1-phosphatidyl-1D-myo-inositol 4,5-bisphosphate (1-18:0, 2-18:1) transport, cell envelope-cytoplasm, no gene assigned.
- 1-phosphatidyl-1D-myo-inositol 4,5-bisphosphate (1-18:1, 2-18:1) (s_3415) <-> 1-phosphatidyl-1D-myo-inositol 4,5-bisphosphate (1-18:1, 2-18:1) (s_3511) in the cytoplasm. 1-phosphatidyl-1D-myo-inositol 4,5-bisphosphate (1-18:1, 2-18:1) transport, cell envelope-cytoplasm, no gene assigned.
- 1-phosphatidyl-1D-myo-inositol 4-phosphate (1-16:0, 2-16:1) (s_3325) <-> 1-phosphatidyl-1D-myo-inositol 4-phosphate (1-16:0, 2-16:1) (s_3576) in the cytoplasm. 1-phosphatidyl-1D-myo-inositol 4-phosphate (1-16:0, 2-16:1) transport, cell envelope-cytoplasm, no gene assigned.
- 1-phosphatidyl-1D-myo-inositol 4-phosphate (1-16:1, 2-16:1) (s_3327) <-> 1-phosphatidyl-1D-myo-inositol 4-phosphate (1-16:1, 2-16:1) (s_3577) in the cytoplasm. 1-phosphatidyl-1D-myo-inositol 4-phosphate (1-16:1, 2-16:1) transport, cell envelope-cytoplasm, no gene assigned.
- 1-phosphatidyl-1D-myo-inositol 4-phosphate (1-18:0, 2-16:1) (s_3329) <-> 1-phosphatidyl-1D-myo-inositol 4-phosphate (1-18:0, 2-16:1) (s_3578) in the cytoplasm. 1-phosphatidyl-1D-myo-inositol 4-phosphate (1-18:0, 2-16:1) transport, cell envelope-cytoplasm, no gene assigned.
- 1-phosphatidyl-1D-myo-inositol 4-phosphate (1-18:1, 2-16:1) (s_3331) <-> 1-phosphatidyl-1D-myo-inositol 4-phosphate (1-18:1, 2-16:1) (s_3579) in the cytoplasm. 1-phosphatidyl-1D-myo-inositol 4-phosphate (1-18:1, 2-16:1) transport, cell envelope-cytoplasm, no gene assigned.
- 1-phosphatidyl-1D-myo-inositol 4-phosphate (1-16:0, 2-18:1) (s_3333) <-> 1-phosphatidyl-1D-myo-inositol 4-phosphate (1-16:0, 2-18:1) (s_3580) in the cytoplasm. 1-phosphatidyl-1D-myo-inositol 4-phosphate (1-16:0, 2-18:1) transport, cell envelope-cytoplasm, no gene assigned.
- 1-phosphatidyl-1D-myo-inositol 4-phosphate (1-16:1, 2-18:1) (s_3335) <-> 1-phosphatidyl-1D-myo-inositol 4-phosphate (1-16:1, 2-18:1) (s_3581) in the cytoplasm. 1-phosphatidyl-1D-myo-inositol 4-phosphate (1-16:1, 2-18:1) transport, cell envelope-cytoplasm, no gene assigned.
- 1-phosphatidyl-1D-myo-inositol 4-phosphate (1-18:0, 2-18:1) (s_3337) <-> 1-phosphatidyl-1D-myo-inositol 4-phosphate (1-18:0, 2-18:1) (s_3582) in the cytoplasm. 1-phosphatidyl-1D-myo-inositol 4-phosphate (1-18:0, 2-18:1) transport, cell envelope-cytoplasm, no gene assigned.
- 1-phosphatidyl-1D-myo-inositol 4-phosphate (1-18:1, 2-18:1) (s_3339) <-> 1-phosphatidyl-1D-myo-inositol 4-phosphate (1-18:1, 2-18:1) (s_3583) in the cytoplasm. 1-phosphatidyl-1D-myo-inositol 4-phosphate (1-18:1, 2-18:1) transport, cell envelope-cytoplasm, no gene assigned.

Genes: PHO87, PHO90, PHO84